# Sulfur metabolism - Streptococcus suis JS14 (serotype 14)
KEGG pathway sui00920
Organism: Streptococcus suis JS14 (serotype 14) (Prokaryotes > Bacteria > Bacilli > Streptococcus)
Derived from the reference map by orthology, which does not show that the pathway is active here.
Class: Metabolism > Energy metabolism

Sulfur is an essential element for life and the metabolism of organic sulfur compounds plays an important role in the global sulfur cycle. Sulfur occurs in various oxidation states ranging from +6 in sulfate to -2 in sulfide (H2S). Sulfate reduction can occur in both an energy consuming assimilatory pathway and an energy producing dissimilatory pathway. The assimilatory pathway, which is found in a wide range of organisms, produces reduced sulfur compounds for the biosynthesis of S-containing amino acids and does not lead to direct excretion of sulfide. In the dissimilatory pathway, which is restricted to obligatory anaerobic bacterial and archaeal lineages, sulfate (or sulfur) is the terminal electron acceptor of the respiratory chain producing large quantities of inorganic sulfide. Both pathways start from the activation of sulfate by reaction with ATP to form adenylyl sulfate (APS). In the assimilatory pathway APS is converted to 3'-phosphoadenylyl sulfate (PAPS) and then reduced to sulfite, and sulfite is further reduced to sulfide by the assimilatory sulfite reductase. In the dissimilatory pathway APS is directly reduced to sulfite, and sulfite is further reduced to sulfide by the dissimilatory sulfite reductase. The capacity for oxidation of sulfur is quite widespread among bacteria and archaea, comprising phototrophs and chemolithoautotrophs. The SOX (sulfur-oxidation) system is a well-known sulfur oxidation pathway and is found in both photosynthetic and non-photosynthetic sulfur-oxidizing bacteria. Green sulfur bacteria and purple sulfur bacteria carry out anoxygenic photosynthesis with reduced sulfur compounds such as sulfide and elemental sulfur, as well as thiosulfate (in some species with the SOX system), as the electron donor for photoautotrophic growth. In some chemolithoautotrophic sulfur oxidizers (such as Thiobacillus denitrificans), it has been suggested that dissimilatory sulfur reduction enzymes operate in the reverse direction, forming a sulfur oxidation pathway from sulfite to APS and then to sulfate.

## Cysteine biosynthesis, serine => cysteine (module M00021, complete in this genome)
1) L-Serine => O-Acetyl-L-serine. L-Serine + Acetyl-CoA <=> O-Acetyl-L-serine + CoA (R00586, EC 2.3.1.30). Catalysed by serine O-acetyltransferase: SSUJS14_1885.
2) O-Acetyl-L-serine + Hydrogen sulfide => L-Cysteine. O-Acetyl-L-serine + Hydrogen sulfide <=> L-Cysteine + Acetate (R00897, EC 2.5.1.47). Catalysed by cysteine synthase: cysM (SSUJS14_0402).

## Further reactions
* 3'-Phosphoadenylyl sulfate => Adenylyl sulfate. 3'-Phosphoadenylyl sulfate + H2O <=> Adenylyl sulfate + Orthophosphate (R00508, EC 3.1.3.7). Catalysed by bifunctional oligoribonuclease and PAP phosphatase NrnA: SSUJS14_1502.
* O-Succinyl-L-homoserine + Hydrogen sulfide => Succinate + L-Homocysteine. O-Succinyl-L-homoserine + Hydrogen sulfide <=> L-Homocysteine + Succinate (R01288, EC 2.5.1.48). Catalysed by cystathionine gamma-synthase: SSUJS14_1528.
* L-Homoserine => O-Succinyl-L-homoserine. Succinyl-CoA + L-Homoserine <=> CoA + O-Succinyl-L-homoserine (R01777, EC 2.3.1.46). Catalysed by homoserine O-succinyltransferase/O-acetyltransferase: SSUJS14_1268.

## Other genes on the map
* SSUJS14_0210: ABC-type nitrate/sulfonate/bicarbonate transport system, periplasmic component [K15553]
* SSUJS14_0208: putative ABC-transport protein, membrane component [K15554]
* SSUJS14_0209: ABC transporter ATP-binding protein [K15555; EC 7.6.2.14]

## Modules complete in this genome
* Cysteine biosynthesis, serine => cysteine (M00021)
